Pathway: Viral life cycle - HIV-1 - Shewanella baltica OS117
KEGG pathway sbs03250
Organism: Shewanella baltica OS117 (Prokaryotes > Bacteria > other Gammaproteobacteria > Shewanella)
The steps and any description are KEGG's general ones. This genome's genes are matched to them by orthology.
Only part of this genome's gene assignments is listed here.
Class: Genetic Information Processing > Information processing in viruses

Genes
  Sbal117_0854: peptidyl-prolyl cis-trans isomerase cyclophilin type [K03767; EC 5.2.1.8]
  Sbal117_1433: peptidyl-prolyl cis-trans isomerase cyclophilin type [K03767; EC 5.2.1.8]
